Cardiolipin Biosynthesis CL(12:0/12:0/17:0/i-18:0) (SMP0263466)

Organism: Mus musculus
Category: Metabolite Pathway / Metabolic

Description
Cardiolipin (CL) is an important component of the inner mitochondrial membrane where it constitutes about 20% of the total lipid composition. It is essential for the optimal function of numerous enzymes that are involved in mitochondrial energy metabolism (Wikipedia). Cardiolipin biosynthesis occurs mainly in the mitochondria, but there also exists an alternative synthesis route for CDP-diacylglycerol that takes place in the endoplasmic reticulum. This second route may supplement this pathway. All membrane-localized enzymes are coloured dark green in the image. First, dihydroxyacetone phosphate (or glycerone phosphate) from glycolysis is used by the cytosolic enzyme glycerol-3-phosphate dehydrogenase [NAD(+)] to synthesize sn-glycerol 3-phosphate. Second, the mitochondrial outer membrane enzyme glycerol-3-phosphate acyltransferase esterifies an acyl-group to the sn-1 position of sn-glycerol 3-phosphate to form 1-acyl-sn-glycerol 3-phosphate (lysophosphatidic acid or LPA). Third, the enzyme 1-acyl-sn-glycerol-3-phosphate acyltransferase converts LPA into phosphatidic acid (PA or 1,2-diacyl-sn-glycerol 3-phosphate) by esterifying an acyl-group to the sn-2 position of the glycerol backbone. PA is then transferred to the inner mitochondrial membrane to continue cardiolipin synthesis. Fourth, magnesium-dependent phosphatidate cytidylyltransferase catalyzes the conversion of PA into CDP-diacylglycerol. Fifth, CDP-diacylglycerol--glycerol-3-phosphate 3-phosphatidyltransferase synthesizes phosphatidylglycerophosphate (PGP). Sixth, phosphatidylglycerophosphatase and protein-tyrosine phosphatase dephosphorylates PGP to form phosphatidylglycerol (PG). Last, cardiolipin synthase catalyzes the synthesis of cardiolipin by transferring a phosphatidyl group from a second CDP-diacylglycerol to PG. It requires a divalent metal cation cofactor.

References
PMID 3027100, PMID 3755721, PMID 3015943, PMID 1721057, PMID 16682971, PMID 16141072